Gut microbiome atlas model msp_0126: Peptidoglycan biosynthesis
Organism: [Ruminococcus] torques (metagenomic species pangenome msp_0126)
11 reactions.
The model file names no subsystems; reactions are grouped by the subsystem or pathway that their identifiers have in BiGG, VMH, KEGG or MetaCyc, so a group may be only a fragment of its pathway.

reaction | equation | compartment | EC | gene rule | PMID
UDP-N-acetylmuramoyl-L-alanyl-D-glutamate:L-lysine ligase | ATP + L-Lysine + UDP-N-acetylmuramoyl-L-alanyl-D-glutamate -> ADP + Phosphate + H+ + UDP-N-acetylmuramoyl-L-alanyl-D-glutamyl-L-lysine | cytosol | 6.3.2.7 | - | -
UDP-N-acetylmuramoyl-L-alanyl-D-glutamyl-L-lysine:alanyl-D-alanine | ATP + Ala-Ala + UDP-N-acetylmuramoyl-L-alanyl-D-glutamyl-L-lysine -> ADP + Phosphate + H+ + UDP-N-acetylmuramoyl-L-alanyl-D-glutamyl-L-lysyl-D-alanyl-D-alanine | cytosol | 6.3.2.10 | - | -
UDP-N-acetylmuramoyl-L-alanyl-D-glutamate:L-lysine ligase | ATP + L-Lysine + UDP-N-acetylmuramoyl-L-alanyl-D-glutamate -> ADP + Phosphate + H+ + UDP-N-acetylmuramoyl-L-alanyl-gamma-D-glutamyl-L-lysine | cytosol | 6.3.2.7 | - | -
UDP-N-acetylmuramoyl-L-alanyl-D-glutamyl-L-lysine:alanyl-D-alanine | ATP + Ala-Ala + UDP-N-acetylmuramoyl-L-alanyl-gamma-D-glutamyl-L-lysine -> ADP + Phosphate + H+ + UDPMurAc(oyl-L-Ala-D-gamma-Glu-L-Lys-D-Ala-D-Ala) | cytosol | 6.3.2.10 | - | -
UDPMurAc(oyl-L-Ala-D-gamma-Glu-L-Lys-D-Ala-D-Ala):undecaprenyl- | Undecaprenylphosphate + UDPMurAc(oyl-L-Ala-D-gamma-Glu-L-Lys-D-Ala-D-Ala) <-> UMP + MurAc(oyl-L-Ala-D-gamma-Glu-L-Lys-D-Ala-D-Ala)-diphospho- undecaprenol | cytosol | 2.7.8.13 | - | -
UDPMurAc(oyl-L-Ala-D-gamma-Glu-L-Lys-D-Ala-D-Ala):undecaprenyl- | Undecaprenylphosphate + UDP-N-acetylmuramoyl-L-alanyl-D-glutamyl-6-carboxy-L-lysyl-D-alanyl- D-alanine <-> UMP + Undecaprenyl-diphospho-N-acetylmuramoyl-L-alanyl-D-glutamyl-meso-2-6-diaminopimeloyl-D-alanyl-D-alanine | cytosol | 2.7.8.13 | - | -
UDP-N-acetylglucosamine-N-acetylmuramyl-(pentapeptide)pyrophosphoryl-undecaprenol N-acetylglucosamine transferase | UDP-N-acetylglucosamine + Undecaprenyl-diphospho-N-acetylmuramoyl-L-alanyl-D-glutamyl-meso-2-6-diaminopimeloyl-D-alanyl-D-alanine <-> UDP + Undecaprenyl-diphospho-N-acetylmuramoyl--N-acetylglucosamine-L-ala-D-glu-meso-2-6-diaminopimeloyl-D-ala-D-ala | cytosol | 2.4.1.227 | - | -
UDP-N-acetylglucosamine-N-acetylmuramyl-(pentapeptide)pyrophosphoryl-undecaprenol N-acetylglucosamine transferase | UDP-N-acetylglucosamine + MurAc(oyl-L-Ala-D-gamma-Glu-L-Lys-D-Ala-D-Ala)-diphospho- undecaprenol <-> UDP + Undecaprenyl-diphospho-N-acetylmuramoyl-(N-acetylglucosamine)-L-alanyl-gamma-D-glutamyl-L-lysyl-D-alanyl-D-alanine | cytosol | 2.4.1.227 | - | -
Undecaprenyl-diphospho-N-acetylmuramoyl-(N-acetylglucosamine)- | ATP + NH3 + Undecaprenyl-diphospho-N-acetylmuramoyl-(N-acetylglucosamine)-L-alanyl-gamma-D-glutamyl-L-lysyl-D-alanyl-D-alanine -> ADP + Phosphate + H+ + Undecaprenyl-diphospho-N-acetylmuramoyl-(N-acetylglucosamine)-L-alanyl-D-isoglutaminyl-L-lysyl-D-alanyl-D-alanine | cytosol | 6.3.1.2 | - | -
ATP:undecaprenol phosphotransferase | ATP + Undecaprenol -> ADP + Undecaprenylphosphate | cytosol | 2.7.1.66 | - | -
Undecaprenyl-diphosphate phosphohydrolase | H2O + Bactoprenyl diphosphate -> Phosphate + H+ + Undecaprenylphosphate | cytosol | 3.6.1.27 | - | -